GCF_964239495.1 (pascalaldo/bigg_models_data): Glycine, serine and threonine metabolism
Organism: an organism or community that the file does not name
3 reactions and 2 genes.
The model file names no subsystems; reactions are grouped by the subsystem or pathway that their identifiers have in BiGG, VMH, KEGG or MetaCyc, so a group may be only a fragment of its pathway.

reaction | equation | compartment | EC | gene rule | PMID
SERDA | L-Serine → 2-aminoprop-2-enoate + H2O + H+ | cytosol | - | CLOINNGCF_964239495_02360 | -
APDH | 2-aminoprop-2-enoate + H2O + H+ → Ammonium + Pyruvate | cytosol | - | - | -
SERR: Serine racemase | L-Serine ⇌ D-Serine | cytosol | 5.1.1.10, 5.1.1.18 | CLOINNGCF_964239495_14920 | -

Genes: CLOINNGCF_964239495_02360, CLOINNGCF_964239495_14920